AGORA2 Helicobacter pylori Hp H 45: Citric acid cycle
Organism: Helicobacter pylori Hp H 45
15 reactions and 16 genes.
Reactions are grouped by the subsystem they have in other AGORA2 strains.

1. aconitase (half-reaction A, Citrate hydro-lyase), EC 4.2.1.3
   Citrate <-> cis-Aconitate + H2O  (cytoplasm)
   Genes: AYS09_RS04070

2. aconitase (half-reaction B, Isocitrate hydro-lyase), EC 4.2.1.3
   cis-Aconitate + H2O <-> Isocitrate  (cytoplasm)
   Genes: AYS09_RS04070

3. Isocitrate Dehydrogenase (NADP), EC 1.1.1.42
   Isocitrate + NADP+ -> 2-Oxoglutarate + CO2 + NADPH  (cytoplasm)
   Genes: 992050.3.1572_7.peg

4. 2-oxoglutarate synthase (rev), EC 1.2.7.3
   CO2 + Reduced ferredoxin + Succinyl-CoA <-> 2-Oxoglutarate + CoA + Oxidized ferredoxin + H+  (cytoplasm)
   Genes: 992050.3.633_14.peg or 992050.3.634_15.peg or 992050.3.635_17.peg

5. Oxaloacetate synthase, reversible, EC 2.3.3.1, 2.3.3.3, 4.1.3.7
   Citrate + CoA + H+ <-> Acetyl-CoA + H2O + Oxaloacetate  (cytoplasm)
   Genes: 992050.3.1571.peg

6. (S)-Malate:FAD oxidoreductase, EC 1.1.5.4
   FAD + L-malate <-> FADH2 + Oxaloacetate  (cytoplasm)
   Genes: WP_000061392.1 or AYS09_RS07855

7. ITP oxaloacetate carboxy lyase adding ITP phosphoenolpyruvate forming, irreversible
   ITP(3-) + Oxaloacetate -> CO2 + IDP(3-) + Phosphoenolpyruvate  (cytoplasm)
   Genes: AYS09_RS04385

8. succinate dehyrdogenase, EC 1.3.99.1
   FADH2 + Ubiquinone-8 <-> FAD + Ubiquinol-8  (cytoplasm)
   Genes: AYS09_RS00430 and AYS09_RS00425

9. fumarate reductase, EC 1.3.99.1
   Fumarate + Menaquinol 8 -> Menaquinone 8 + Succinate  (cytoplasm)
   Genes: 992050.3.92_22.peg or 992050.3.93_25.peg

10. Malate dehydrogenase (menaquinone 8 as acceptor), EC 1.1.5.4
   L-malate + Menaquinone 8 -> Menaquinol 8 + Oxaloacetate  (cytoplasm)
   Genes: 992050.3.1641_40.peg

11. succinate dehydrogenase, EC 1.3.5.2
   FAD + Succinate <-> FADH2 + Fumarate  (cytoplasm)
   Genes: (AYS09_RS00430 and AYS09_RS00425 and unknown gene) or WP_000705993.1

12. fumarate reductase, EC 1.3.99.1
   2-Demethylmenaquinol 8 + Fumarate -> 2-Demethylmenaquinone 8 + Succinate  (cytoplasm)
   Genes: 992050.3.92_22.peg or 992050.3.93_25.peg

13. fumarate reductase, EC 1.3.99.1
   Fumarate + Ubiquinol-8 -> Ubiquinone-8 + Succinate  (cytoplasm)

14. Fumarase, EC 4.2.1.2
   Fumarate + H2O <-> L-malate  (cytoplasm)
   Genes: 992050.3.1237_36.peg

15. Malate dehydrogenase (ubiquinone 8 as acceptor), EC 1.1.5.4
   L-malate + Ubiquinone-8 -> Oxaloacetate + Ubiquinol-8  (cytoplasm)
   Genes: 992050.3.1641_40.peg